GCF_020709535.1 (pascalaldo/bigg_models_data): Histidine metabolism
Organism: an organism or community that the file does not name
11 reactions and 13 genes.
The model file names no subsystems; reactions are grouped by the subsystem or pathway that their identifiers have in BiGG, VMH, KEGG or MetaCyc, so a group may be only a fragment of its pathway.

1. Allantoate amidinohydrolase  reversible, EC 3.5.3.4
   Allantoate + H2O <=> (-)-Ureidoglycolate + Urea  (cytosol)
   Rhea 11016, 11017; KEGG R02422; MetaNetX MNXR95767

2. Phosphoribosylpyrophosphate synthetase, EC 2.7.6.1
   ATP + Alpha-D-Ribose 5-phosphate <=> AMP + H+ + 5-Phospho-alpha-D-ribose 1-diphosphate  (cytosol)
   Genes: CLOINNGCF_020709535_12410
   MetaNetX MNXR103215

3. ATP phosphoribosyltransferase, EC 2.4.2.17
   ATP + 5-Phospho-alpha-D-ribose 1-diphosphate => Diphosphate + 1-(5-Phosphoribosyl)-ATP  (cytosol)
   Genes: CLOINNGCF_020709535_01575
   Rhea 18473, 18474; KEGG R01071; MetaNetX MNXR96132

4. Phosphoribosyl-ATP pyrophosphatase, EC 3.6.1.31
   H2O + 1-(5-Phosphoribosyl)-ATP => H+ + Diphosphate + 1-(5-Phosphoribosyl)-AMP  (cytosol)
   Genes: CLOINNGCF_020709535_01615
   Rhea 22828, 22829; KEGG R04035; MetaNetX MNXR103155

5. Phosphoribosyl-AMP cyclohydrolase, EC 3.5.4.19
   H2O + 1-(5-Phosphoribosyl)-AMP => 1-(5-Phosphoribosyl)-5-[(5-phosphoribosylamino)methylideneamino]imidazole-4-carboxamide  (cytosol)
   Genes: CLOINNGCF_020709535_01610 or CLOINNGCF_020709535_01615
   Rhea 20049, 20050; KEGG R04037; MetaNetX MNXR103154

6. 1-(5-phosphoribosyl)-5-[(5-phosphoribosylamino)methylideneamino)imidazole-4-carboxamide isomerase, EC 5.3.1.16
   1-(5-Phosphoribosyl)-5-[(5-phosphoribosylamino)methylideneamino]imidazole-4-carboxamide <=> 5-[(5-phospho-1-deoxyribulos-1-ylamino)methylideneamino]-1-(5-phosphoribosyl)imidazole-4-carboxamide  (cytosol)
   Genes: CLOINNGCF_020709535_01600
   Rhea 15469, 15470; KEGG R04640; MetaNetX MNXR103169

7. Imidazole-glycerol-3-phosphate synthase, EC 2.4.2.-, 4.1.3.-
   L-Glutamine + 5-[(5-phospho-1-deoxyribulos-1-ylamino)methylideneamino]-1-(5-phosphoribosyl)imidazole-4-carboxamide => 5-Amino-1-(5-Phospho-D-ribosyl)imidazole-4-carboxamide + D-erythro-1-(Imidazol-4-yl)glycerol 3-phosphate + L-Glutamate + H+  (cytosol)
   Genes: CLOINNGCF_020709535_01605 or (CLOINNGCF_020709535_01595 and CLOINNGCF_020709535_01605)
   Rhea 24793, 24794; KEGG R04558; MetaNetX MNXR100811

8. Imidazoleglycerol-phosphate dehydratase, EC 4.2.1.19
   D-erythro-1-(Imidazol-4-yl)glycerol 3-phosphate => H2O + 3-(Imidazol-4-yl)-2-oxopropyl phosphate  (cytosol)
   Genes: CLOINNGCF_020709535_01590
   Rhea 11040, 11041; KEGG R03457; MetaNetX MNXR100813

9. Histidinol-phosphate transaminase, EC 2.6.1.9
   L-Glutamate + 3-(Imidazol-4-yl)-2-oxopropyl phosphate => 2-Oxoglutarate + L-Histidinol phosphate  (cytosol)
   Genes: CLOINNGCF_020709535_01585
   Rhea 23744, 23745; KEGG R03243; MetaNetX MNXR95852

10. Histidinol-phosphatase, EC 3.1.3.15
   H2O + L-Histidinol phosphate => L-Histidinol + Phosphate  (cytosol)
   Genes: CLOINNGCF_020709535_01590 or CLOINNGCF_020709535_05415 or CLOINNGCF_020709535_08550 or CLOINNGCF_020709535_11925
   Rhea 14465, 14466; KEGG R03013; MetaNetX MNXR100642

11. Histidinol dehydrogenase, EC 1.1.1.23
   H2O + L-Histidinol + 2 NAD+ => 3 H+ + L-Histidine + 2 NADH  (cytosol)
   Genes: CLOINNGCF_020709535_01580
   Rhea 20641, 20642; KEGG R01158; MetaNetX MNXR100587

Genes: CLOINNGCF_020709535_01575, CLOINNGCF_020709535_01580, CLOINNGCF_020709535_01590, CLOINNGCF_020709535_05415, CLOINNGCF_020709535_08550, CLOINNGCF_020709535_11925, CLOINNGCF_020709535_01585, CLOINNGCF_020709535_01605, CLOINNGCF_020709535_01595, CLOINNGCF_020709535_01610, CLOINNGCF_020709535_01615, CLOINNGCF_020709535_01600, CLOINNGCF_020709535_12410